MetaCyc:1,4-dihydroxy-2-naphthoate biosynthesis II (plants) in Arabidopsis thaliana
Subsystem of Model Exported from COBRA Toolbox (emilpaulitz/PCM), a genome-scale metabolic model of Arabidopsis thaliana. It holds 6 reactions and 5 genes.

1. 4-(2-carboxyphenyl)-4-oxobutanoyl-CoA dehydratase (cyclizing), EC 4.1.3.36
   2-Succinylbenzoyl-CoA → H2O, water + 1,4-Dihydroxy-2-naphthoyl-CoA  (chloroplast)
   Genes: GRMZM2G060156_T01.CDS or GRMZM2G060156_T02.CDS
   Note: Evidence and GPR from Uniprot or BRENDA

2. 1,4-dihydroxy-2-naphthoyl-CoA hydrolase, EC 3.1.2.28
   H2O, water + 1,4-Dihydroxy-2-naphthoyl-CoA ⇌ CoA + 4 H+, proton + 1,4-Dihydroxy-2-naphthoate  (chloroplast)
   Genes: unknown gene

3. chorismate hydroxymutase, EC 5.4.4.2
   2 H+, proton + Chorismate ⇌ Isochorismate  (chloroplast)
   Genes: ICS2 or EDS16

4. 2-succinyl-5-enolpyruvyl-6-hydroxy-3-cyclohexene-1-carboxylate synthase, EC 2.2.1.9
   alpha-Ketoglutarate, 2-Oxoglutarate + 2 H+, proton + Isochorismate → CO2, carbon dioxide + 2-Succinyl-5-enolpyruvyl-6-hydroxy-3-cyclohexene-1-carboxylate  (chloroplast)
   Genes: At1g68890/At1g68900
   Note: Imported from aragem model, gpr from Uniprot

5. 2-succinyl-6-hydroxy-2,4-cyclohexadiene-1-carboxylate synthase, EC 4.2.99.20
   2-Succinyl-5-enolpyruvyl-6-hydroxy-3-cyclohexene-1-carboxylate → Pyruvate + H+, proton + (1R,6R)-6-Hydroxy-2-succinylcyclohexa-2,4-diene-1-carboxylate  (chloroplast)
   Genes: At1g68890/At1g68900
   Note: Imported from aragem model, gpr from Uniprot

6. (1R,6R)-6-hydroxy-2-succinylcyclohexa-2,4-diene-1-carboxylate hydrolyase (2-succinylbenzoate-forming), EC 4.2.1.113
   (1R,6R)-6-Hydroxy-2-succinylcyclohexa-2,4-diene-1-carboxylate → H2O, water + 2-Succinylbenzoate  (chloroplast)
   Genes: At1g68890/At1g68900
   Note: Imported from aragem model, gpr from Uniprot